Anthocyanin biosynthesis in Lactobacillus acetotolerans
Subsystem of Lactobacillus acetotolerans strain UBA1029 (Tjmoutinho/Lactobacillus), a genome-scale metabolic model of Lactobacillus acetotolerans. It holds 6 reactions and 1 gene.
The model file names no subsystems; reactions are grouped by the subsystem or pathway that their identifiers have in BiGG, VMH, KEGG or MetaCyc, so a group may be only a fragment of its pathway.

1. hydroxycinnamoyl-CoA:anthocyanidin 3,5-diglucoside 5-O-glucoside-6'''-O-hydroxycinnamoyltransferase, EC 2.3.1.153
   4-Coumaroyl-CoA + Pelargonin ⇌ CoA + Pelargonidin 3-O-beta-D-glucoside 5-O-(6-coumaroyl-beta-D-glucoside)  (cytosol)
   Genes: 1600_._10_._peg_._1243

2. hydroxycinnamoyl-CoA:anthocyanidin 3,5-diglucoside 5-O-glucoside-6'''-O-hydroxycinnamoyltransferase, EC 2.3.1.153
   Caffeoyl-CoA + Cyanin ⇌ CoA + Cyanidin 3-glucoside 5-caffeoylglucoside  (cytosol)
   Genes: 1600_._10_._peg_._1243

3. hydroxycinnamoyl-CoA:anthocyanidin 3,5-diglucoside 5-O-glucoside-6'''-O-hydroxycinnamoyltransferase, EC 2.3.1.153
   Caffeoyl-CoA + Delphin ⇌ CoA + Delphinidin 3-glucoside 5-caffoyl-glucoside  (cytosol)
   Genes: 1600_._10_._peg_._1243

4. hydroxycinnamoyl-CoA:anthocyanidin 3,5-diglucoside 5-O-glucoside-6'''-O-hydroxycinnamoyltransferase, EC 2.3.1.153
   4-Coumaroyl-CoA + Delphin ⇌ CoA + Delphinidin 3-O-beta-D-glucoside 5-O-(6-coumaroyl-beta-D-glucoside)  (cytosol)
   Genes: 1600_._10_._peg_._1243

5. hydroxycinnamoyl-CoA:anthocyanidin 3,5-diglucoside 5-O-glucoside-6'''-O-hydroxycinnamoyltransferase, EC 2.3.1.153
   Caffeoyl-CoA + Pelargonin ⇌ CoA + Pelargonidin 3-glucoside 5-caffeoylglucoside  (cytosol)
   Genes: 1600_._10_._peg_._1243

6. hydroxycinnamoyl-CoA:anthocyanidin 3,5-diglucoside 5-O-glucoside-6'''-O-hydroxycinnamoyltransferase, EC 2.3.1.153
   4-Coumaroyl-CoA + Cyanin ⇌ CoA + Cyanidin 3-O-beta-D-glucoside 5-O-(6-coumaroyl-beta-D-glucoside)  (cytosol)
   Genes: 1600_._10_._peg_._1243